# 1-Acyl-sn-glycero-3-phosphoglycerol (N-C14:1) metabolism (SMP0677108)

Organism: Escherichia coli (strain UTI89 / UPEC)
Category: Metabolite Pathway / Metabolic
Propagated by homology from SMP0653498

## Description
The metabolism of 1-Acyl-sn-glycero-3-phosphoethanolamine compounds represents a tightly coordinated sequence of biosynthetic and degradative processes that connect lipid metabolism with central carbon pathways such as glycolysis. The pathway typically begins with the formation of glycerol 3-phosphate, generated through the NADPH-dependent reduction of dihydroxyacetone phosphate (DHAP) by glycerol-3-phosphate dehydrogenase, linking the lipid pathway to glycolytic intermediates. This glycerol 3-phosphate then serves as a foundational scaffold for phospholipid biosynthesis. In the first acylation step, glycerol-3-phosphate acyltransferase transfers an acyl group from a corresponding acyl-CoA (such as lauroyl-, myristoyl-, or palmitoyl-CoA) to the sn-1 position, producing a lysophosphatidic acid (LysoPA) species. A second acyl chain, typically unsaturated, is added at the sn-2 position by 1-acylglycerol-3-phosphate O-acyltransferase, forming a fully acylated phosphatidic acid (PA). This PA is then activated by CDP-diglyceride synthetase using cytidine triphosphate (CTP) to yield CDP-diacylglycerol (CDP-DG), a key intermediate in the biosynthesis of phospholipids. Through the action of phosphatidylserine synthase, L-serine is incorporated to form phosphatidylserine (PS), which is subsequently decarboxylated by phosphatidylserine decarboxylase to produce phosphatidylethanolamine (PE). This PE can then undergo N-acylation of its ethanolamine headgroup, catalyzed by phospholipase A1, which transfers an additional acyl group (often saturated) from an acyl-CoA to form 1-Acyl-sn-glycero-3-phosphoethanolamine (N-acyl-PE). At this point, the N-acyl-PE molecule may function as a membrane-associated signaling or structural lipid. However, it can also be routed back into central metabolism. Glycerophosphoryl diester phosphodiesterase hydrolyzes the compound to yield 1-acyl-sn-glycerol 3-phosphate, ethanolamine, and a proton. The liberated ethanolamine is further catabolized by ethanolamine ammonia-lyase, which converts it into acetaldehyde and ammonia. Acetaldehyde is then oxidized by acetaldehyde dehydrogenase in the presence of NAD⁺ and Coenzyme A to form acetyl-CoA, a core metabolic intermediate that feeds directly into the TCA cycle or glycolysis via the acetyl-CoA.